UDP-N-acetyl-D-glucosamine biosynthesis II in Serinicoccus marinus
Subsystem of Serinicoccus-marinus (paromita98/RECONSTRUCTION-OF-GENOME-SCALE-METABOLIC-MODEL), a genome-scale metabolic model of Serinicoccus marinus. It holds 12 reactions and 1 gene.

- D-Glucose + ATP → H+ + ADP + D-glucose-6-phosphate in the cytosol. ATP:D-glucose 6-phosphotransferase (EC 2.7.1.1, 2.7.1.2), no gene assigned.
- D-glucose-6-phosphate ⇌ D-fructose-6-phosphate in the cytosol. D-glucose-6-phosphate aldose-ketose-isomerase (EC 5.3.1.9), no gene assigned.
- L-Glutamine + D-fructose-6-phosphate ⇌ L-Glutamate + D-Glucosamine phosphate in the cytosol. L-glutamine:D-fructose-6-phosphate isomerase (deaminating) (EC 2.6.1.16, 5.3.1.19), no gene assigned.
- L-Glutamine + 6-O-phosphonato-beta-D-fructofuranose ⇌ L-Glutamate + D-Glucosamine phosphate in the cytosol. L-glutamine:D-fructose-6-phosphate isomerase (deaminating) (EC 2.6.1.16, 5.3.1.19), no gene assigned.
- Acetyl-CoA + D-Glucosamine phosphate → H+ + CoA + N-Acetyl-D-glucosamine 6-phosphate in the cytosol. Acetyl-CoA:D-glucosamine-6-phosphate N-acetyltransferase (EC 2.3.1.4), no gene assigned.
- N-Acetyl-D-glucosamine 6-phosphate ⇌ N-Acetyl-D-glucosamine1-phosphate in the cytosol. N-Acetyl-D-glucosamine 1-phosphate 1,6-phosphomutase (EC 5.4.2.3, 2.7.5.2), no gene assigned.
- UTP + N-Acetyl-D-glucosamine1-phosphate ⇌ PPi + UDP-N-acetylglucosamine in the cytosol. UTP:N-acetyl-alpha-D-glucosamine-1-phosphate uridylyltransferase (EC 2.7.7.23), encoded by NZ_CP043808_1_541691_543046.
- beta-D-Glucose 6-phosphate ⇌ D-fructose-6-phosphate in the cytosol. beta-D-Glucose 6-phosphate ketol-isomerase (EC 5.3.1.9), no gene assigned.
- D-glucose-6-phosphate ⇌ beta-D-Glucose 6-phosphate in the cytosol. alpha-D-Glucose 6-phosphate ketol-isomerase (EC 5.3.1.9), no gene assigned.
- beta-D-Glucose + ATP → H+ + ADP + beta-D-Glucose 6-phosphate in the cytosol. ATP:beta-D-glucose 6-phosphotransferase (EC 2.7.1.1, 2.7.1.2), no gene assigned.
- ATP + ALPHA-D-GLUCOSE → H+ + ADP + 6-O-phosphonato-alpha-D-glucopyranose in the cytosol. ATP:alpha-D-glucose 6-phosphotransferase (EC 2.7.1.1, 2.7.1.2), no gene assigned.
- 6-O-phosphonato-alpha-D-glucopyranose ⇌ 6-O-phosphonato-beta-D-fructofuranose in the cytosol. alpha-D-Glucose 6-phosphate ketol-isomerase (EC 5.3.1.9), no gene assigned.